One subsystem of mergedModel (LewisLabUCSD/celegans_reconciliation), a genome-scale metabolic model of Caenorhabditis elegans: 3 reactions and 5 genes.

1. UDP-N-acetyl-D-glucosamine:phosphatidylinositol N-acetyl-D-glucosaminyltransferase
   Phosphatidylinositol + UDP-N-acetyl-D-glucosamine <=> H+ + UDP + N-Acetyl-D-glucosaminylphosphatidylinositol  (cytosol)
   Genes: pigq-1 or pigc-1 or piga-1
   Note: GENE_LIST: piga-1; F01G4.5; T20D3.8
Equation: [c] : uacgam + pail = udp + acgpail + h

2. N-Acetyl-D-glucosaminylphosphatidylinositol acetyhydrolase
   H2O + N-Acetyl-D-glucosaminylphosphatidylinositol <=> Acetate + D-glucosaminylphosphatidylinositol  (cytosol)
   Genes: pigl-1
   Note: GENE_LIST: Y52B11C.1
Equation: [c] : acgpail + h2o = gpail + ac

3. D-Glucosaminylphosphatidylinositol demand
   D-glucosaminylphosphatidylinositol =>  (cytosol)
   Genes: NA
   Note: GENE_LIST:
Equation: gpail[c] =

Genes: pigq-1, pigc-1, piga-1, pigl-1, NA

Subsystem: Glycosylphosphatidylinositol(GPI)-anchor biosynthesis